Beta oxidation of odd-chain fatty acids (mitochondrial) in Homo sapiens
Subsystem of model_modified (SysBioChalmers/EnzymeConstrained_humanModels), a genome-scale metabolic model of Homo sapiens. It holds 38 reactions and 11 genes.

reaction | equation | compartment | EC | gene rule | PMID
HMR_3170: Medium-Chain Acyl Coenzyme A Dehydrogenase | FAD + heneicosanoyl-CoA → (2E)-heneicosenoyl-CoA + FADH2 | mitochondria | 1.3.8.7, 1.3.8.8, 1.3.8.9, 1.3.99.- | ACADVL or ACADM or ACAD9 | -
HMR_3171: Enoyl Coenzyme A Hydratase | (2E)-heneicosenoyl-CoA + H2O → 3-hydroxyheneicosanoyl-CoA | mitochondria | 4.2.1.17 | HADHA and EHHADH and ECHS1 | -
HMR_3172: 3-Hydroxyacyl Coenzyme A Dehydrogenase | 3-hydroxyheneicosanoyl-CoA + NAD+ → 3-oxoheneicosanoyl-CoA + H+ + NADH | mitochondria | 1.1.1.35, 1.1.1.211 | HSD17B10 and HADHA and HADH | -
HMR_3173: Acetyl Coenzyme A C-Acyltransferase | 3-oxoheneicosanoyl-CoA + CoA → acetyl-CoA + nonadecanoyl-CoA | mitochondria | 2.3.1.16, 1.1.1.211 | HADHA and HADHB and ACAA2 | -
HMR_3174: Medium-Chain Acyl Coenzyme A Dehydrogenase | FAD + nonadecanoyl-CoA → (2E)-nonadecenoyl-CoA + FADH2 | mitochondria | 1.3.8.7, 1.3.8.8, 1.3.8.9, 1.3.99.- | ACADVL or ACADM or ACAD9 | -
HMR_3175: Enoyl Coenzyme A Hydratase | (2E)-nonadecenoyl-CoA + H2O → 3-hydroxynonadecanoyl-CoA | mitochondria | 4.2.1.17 | HADHA and EHHADH and ECHS1 | -
HMR_3176: 3-Hydroxyacyl Coenzyme A Dehydrogenase | 3-hydroxynonadecanoyl-CoA + NAD+ → 3-oxononadecanoyl-CoA + H+ + NADH | mitochondria | 1.1.1.35, 1.1.1.211 | HSD17B10 and HADHA and HADH | -
HMR_3177: Acetyl Coenzyme A C-Acyltransferase | 3-oxononadecanoyl-CoA + CoA → acetyl-CoA + heptadecanoyl-CoA | mitochondria | 2.3.1.16, 1.1.1.211 | HADHA and HADHB and ACAA2 | -
HMR_3178: Medium-Chain Acyl Coenzyme A Dehydrogenase | FAD + heptadecanoyl-CoA → (2E)-heptadecenoyl-CoA + FADH2 | mitochondria | 1.3.8.7, 1.3.8.8, 1.3.8.9, 1.3.99.- | ACADVL or ACADM or ACAD9 | -
HMR_3179: Enoyl Coenzyme A Hydratase | (2E)-heptadecenoyl-CoA + H2O → 3-hydroxyheptadecanoyl-CoA | mitochondria | 4.2.1.17 | HADHA and EHHADH and ECHS1 | -
HMR_3180: 3-Hydroxyacyl Coenzyme A Dehydrogenase | 3-hydroxyheptadecanoyl-CoA + NAD+ → 3-oxoheptadecanoyl-CoA + H+ + NADH | mitochondria | 1.1.1.35, 1.1.1.211 | HSD17B10 and HADHA and HADH | -
HMR_3181: Acetyl Coenzyme A C-Acyltransferase | 3-oxoheptadecanoyl-CoA + CoA → acetyl-CoA + pentadecanoyl-CoA | mitochondria | 2.3.1.16, 1.1.1.211 | HADHA and HADHB and ACAA2 | -
HMR_3182: Medium-Chain Acyl Coenzyme A Dehydrogenase | FAD + pentadecanoyl-CoA → (2E)-pentadecenoyl-CoA + FADH2 | mitochondria | 1.3.8.7, 1.3.8.8, 1.3.8.9, 1.3.99.- | ACADVL or ACADM or ACAD9 | -
HMR_3183: Enoyl Coenzyme A Hydratase | (2E)-pentadecenoyl-CoA + H2O → 3-hydroxypentadecanoyl-CoA | mitochondria | 4.2.1.17 | HADHA and EHHADH and ECHS1 | -
HMR_3184: 3-Hydroxyacyl Coenzyme A Dehydrogenase | 3-hydroxypentadecanoyl-CoA + NAD+ → 3-oxopentadecanoyl-CoA + H+ + NADH | mitochondria | 1.1.1.35, 1.1.1.211 | HSD17B10 and HADHA and HADH | -
HMR_3185: Acetyl Coenzyme A C-Acyltransferase | 3-oxopentadecanoyl-CoA + CoA → acetyl-CoA + tridecanoyl-CoA | mitochondria | 2.3.1.16, 1.1.1.211 | HADHA and HADHB and ACAA2 | -
HMR_3186: Medium-Chain Acyl Coenzyme A Dehydrogenase | FAD + tridecanoyl-CoA → (2E)-tridecenoyl-CoA + FADH2 | mitochondria | 1.3.8.7, 1.3.8.8, 1.3.8.9, 1.3.99.- | ACADVL or ACADM or ACAD9 | -
HMR_3187: Enoyl Coenzyme A Hydratase | (2E)-tridecenoyl-CoA + H2O → 3-hydroxytridecanoyl-CoA | mitochondria | 4.2.1.17 | HADHA and EHHADH and ECHS1 | -
HMR_3188: 3-Hydroxyacyl Coenzyme A Dehydrogenase | 3-hydroxytridecanoyl-CoA + NAD+ → 3-oxotridecanoyl-CoA + H+ + NADH | mitochondria | 1.1.1.35, 1.1.1.211 | HSD17B10 and HADHA and HADH | -
HMR_3189: Acetyl Coenzyme A C-Acyltransferase | 3-oxotridecanoyl-CoA + CoA → acetyl-CoA + undecanoyl-CoA | mitochondria | 2.3.1.16, 1.1.1.211 | HADHA and HADHB and ACAA2 | -
HMR_3190: Medium-Chain Acyl Coenzyme A Dehydrogenase | FAD + undecanoyl-CoA → (2E)-undecenoyl-CoA + FADH2 | mitochondria | 1.3.8.7, 1.3.99.- | ACADM or ACAD9 | -
HMR_3191: Enoyl Coenzyme A Hydratase | (2E)-undecenoyl-CoA + H2O → 3-hydroxyundecanoyl-CoA | mitochondria | 4.2.1.17 | HADHA and EHHADH and ECHS1 | -
HMR_3192: 3-Hydroxyacyl Coenzyme A Dehydrogenase | 3-hydroxyundecanoyl-CoA + NAD+ → 3-oxoundecanoyl-CoA + H+ + NADH | mitochondria | 1.1.1.35, 1.1.1.211 | HSD17B10 and HADHA and HADH | -
HMR_3193: Acetyl Coenzyme A C-Acyltransferase | 3-oxoundecanoyl-CoA + CoA → acetyl-CoA + nonanoyl-CoA | mitochondria | 2.3.1.16, 1.1.1.211 | HADHA and HADHB and ACAA2 | -
HMR_3194: Medium-Chain Acyl Coenzyme A Dehydrogenase | FAD + nonanoyl-CoA → (2E)-nonenoyl-CoA + FADH2 | mitochondria | 1.3.8.7, 1.3.99.- | ACADM or ACAD9 | -
HMR_3195: Enoyl Coenzyme A Hydratase | (2E)-nonenoyl-CoA + H2O → 3-hydroxynonanoyl-CoA | mitochondria | 4.2.1.17 | HADHA and EHHADH and ECHS1 | -
HMR_3196: 3-Hydroxyacyl Coenzyme A Dehydrogenase | 3-hydroxynonanoyl-CoA + NAD+ → 3-oxononanoyl-CoA + H+ + NADH | mitochondria | 1.1.1.35, 1.1.1.211 | HSD17B10 and HADHA and HADH | -
HMR_3197: Acetyl Coenzyme A C-Acyltransferase | 3-oxononanoyl-CoA + CoA → acetyl-CoA + heptanoyl-CoA | mitochondria | 2.3.1.16, 1.1.1.211 | HADHA and HADHB and ACAA2 | -
HMR_3198: Medium-Chain Acyl Coenzyme A Dehydrogenase | FAD + heptanoyl-CoA → (2E)-heptenoyl-CoA + FADH2 | mitochondria | 1.3.8.7, 1.3.99.- | ACADM or ACAD9 | -
HMR_3199: Enoyl Coenzyme A Hydratase | (2E)-heptenoyl-CoA + H2O → 3-hydroxyheptanoyl-CoA | mitochondria | 4.2.1.17 | HADHA and EHHADH and ECHS1 | -
HMR_3200: 3-Hydroxyacyl Coenzyme A Dehydrogenase | 3-hydroxyheptanoyl-CoA + NAD+ → 3-oxoheptanoyl-CoA + H+ + NADH | mitochondria | 1.1.1.35, 1.1.1.211 | HSD17B10 and HADHA and HADH | -
HMR_3201: Acetyl Coenzyme A C-Acyltransferase | 3-oxoheptanoyl-CoA + CoA → acetyl-CoA + pentanoyl-CoA | mitochondria | 2.3.1.16, 1.1.1.211 | HADHA and HADHB and ACAA2 | -
HMR_3202: 2-Methyl-Branched-Chain-Enoyl Coenzyme A Reductase | FAD + pentanoyl-CoA → (2E)-pentenoyl-CoA + FADH2 | mitochondria | 1.3.8.5 | ACADSB | -
HMR_3203: Enoyl Coenzyme A Hydratase | (2E)-pentenoyl-CoA + H2O → 3-hydroxypentanoyl-CoA | mitochondria | 4.2.1.17 | HADHA and EHHADH and ECHS1 | -
HMR_3204: 3-Hydroxyacyl Coenzyme A Dehydrogenase | 3-hydroxypentanoyl-CoA + NAD+ → 3-oxopentanoyl-CoA + H+ + NADH | mitochondria | 1.1.1.35, 1.1.1.211 | HSD17B10 and HADHA and HADH | -
HMR_3205: Acetyl Coenzyme A C-Acyltransferase | 3-oxopentanoyl-CoA + CoA → acetyl-CoA + propanoyl-CoA | mitochondria | 2.3.1.16, 1.1.1.211 | HADHA and HADHB and ACAA2 | -
HMR_3396: HMR 3396 | (10Z)-heptadecenoyl-CoA + 7 CoA + 6 FAD + 7 H2O + 7 NAD+ → 7 acetyl-CoA + 6 FADH2 + 7 H+ + 7 NADH + propanoyl-CoA | mitochondria | - | - | -
HMR_3397: HMR 3397 | 9-heptadecenoyl-CoA + 7 CoA + 6 FAD + 7 H2O + 7 NAD+ → 7 acetyl-CoA + 6 FADH2 + 7 H+ + 7 NADH + propanoyl-CoA | mitochondria | - | - | -

Genes: ACADVL, ACADM, ACAD9, HADHA, EHHADH, ECHS1, HSD17B10, HADH, HADHB, ACAA2, ACADSB